Thiomicrospira denitrificans ATCC 33889 (ModelSEED/ProjectNotebooks): Terpenoid backbone biosynthesis
Organism: Sulfurimonas denitrificans DSM 1251
12 reactions and 6 genes.
The model file names no subsystems; reactions are grouped by the subsystem or pathway that their identifiers have in BiGG, VMH, KEGG or MetaCyc, so a group may be only a fragment of its pathway.

- 1-Hydroxy-2-methyl-2-butenyl 4-diphosphate + H+ + NADPH => DMAPP + H2O + NADP in the cytosol. dimethyallyl diphosphate:NADP+ oxidoreductase (EC 1.17.1.2), encoded by peg_1214.
- Isopentenyldiphosphate + DMAPP => Geranyldiphosphate + PPi in the cytosol. Dimethylallyl-diphosphate:isopentenyl-diphosphate (EC 2.5.1.1), encoded by peg_1433.
- Isopentenyldiphosphate + Geranyldiphosphate => Farnesyldiphosphate + PPi in the cytosol. Geranyl-diphosphate:isopentenyl-diphosphate geranyltrans-transferase (EC 2.5.1.10), encoded by peg_1433.
- Isopentenyldiphosphate + Farnesyldiphosphate => PPi + Geranylgeranyl diphosphate in the cytosol. trans,trans-Farnesyl-diphosphate:isopentenyl-diphosphate (EC 2.5.1.29), encoded by peg_1433.
- 1-Hydroxy-2-methyl-2-butenyl 4-diphosphate + H+ + NADPH => Isopentenyldiphosphate + H2O + NADP in the cytosol. isopentenyl-diphosphate:NAD(P)+ oxidoreductase (EC 1.17.1.2), encoded by peg_1214.
- 7 Isopentenyldiphosphate + trans,trans,cis-Geranylgeranyl diphosphate => 7 PPi + Bactoprenyl diphosphate in the cytosol. di-trans,poly-cis-Decaprenyl-diphosphate:isopentenyl-diphosphate (EC 2.5.1.31), encoded by peg_1537.
- NADH + 1-Hydroxy-2-methyl-2-butenyl 4-diphosphate + H+ => Isopentenyldiphosphate + NAD + H2O in the cytosol. 1-hydroxy-2-methyl-2-(E)-butenyl 4-diphosphate reductase (ipdp) (EC 1.17.1.2), encoded by peg_1214.
- 2-C-methyl-D-erythritol4-phosphate + NADP <=> 1-deoxy-D-xylulose5-phosphate + H+ + NADPH in the cytosol. 1-Deoxy-D-xylulose-5-phosphate isomeroreductase (EC 1.1.1.267), encoded by peg_86.
- NADH + 1-Hydroxy-2-methyl-2-butenyl 4-diphosphate + H+ => NAD + DMAPP + H2O in the cytosol. 1-hydroxy-2-methyl-2-(E)-butenyl 4-diphosphate reductase (dmpp) (EC 1.17.1.2), encoded by peg_1214.
- CTP + 2-C-methyl-D-erythritol4-phosphate <=> PPi + 4--cytidine5-diphospho-2-C-methyl-D-erythritol in the cytosol. CTP: 2-C-Methyl-D-erythritol 4-phosphate cytidylyltransferase (EC 2.7.7.60), encoded by peg_890.
- ATP + 4--cytidine5-diphospho-2-C-methyl-D-erythritol <=> 2-phospho-4--cytidine5-diphospho-2-C-methyl-D-erythritol + ADP in the cytosol. ATP: 4-(Cytidine 5'-diphospho)-2-C-methyl-D-erythritol (EC 2.7.1.148), encoded by peg_1630.
- 2-phospho-4--cytidine5-diphospho-2-C-methyl-D-erythritol <=> 2-C-methyl-D-erythritol2-4-cyclodiphosphate + CMP in the cytosol. 2-Phospho-4-(cytidine 5'-diphospho)-2-C-methyl-D-erythritol (EC 4.6.1.12), encoded by peg_890.